One subsystem of bacc_sp_cf (Porthmeus/MeMoMe), a genome-scale metabolic model of an organism or community that the file does not name: 15 reactions.

- Isopentenyldiphosphate + DMAPP -> PPi + Geranyldiphosphate in the cytosol. Dimethylallyl-diphosphate:isopentenyl-diphosphate (EC 2.5.1.1), no gene assigned.
- Isopentenyldiphosphate + Geranyldiphosphate -> PPi + Farnesyldiphosphate in the cytosol. Geranyl-diphosphate:isopentenyl-diphosphate geranyltrans-transferase (EC 2.5.1.10), no gene assigned.
- Isopentenyldiphosphate + Farnesyldiphosphate -> PPi + trans,trans,cis-Geranylgeranyl diphosphate in the cytosol. Farnesyl diphosphate:Isopentenyl diphosphate farnesyl transferase (EC 2.5.1.-), no gene assigned.
- 7 Isopentenyldiphosphate + trans,trans,cis-Geranylgeranyl diphosphate -> 7 PPi + Bactoprenyl diphosphate in the cytosol. di-trans,poly-cis-Decaprenyl-diphosphate:isopentenyl-diphosphate (EC 2.5.1.31), no gene assigned.
- Isopentenyldiphosphate + Farnesyldiphosphate -> PPi + Geranylgeranyl diphosphate in the cytosol. trans,trans-Farnesyl-diphosphate:isopentenyl-diphosphate (EC 2.5.1.29), no gene assigned.
- Isopentenyldiphosphate + Geranylgeranyl diphosphate -> PPi + pendp in the cytosol. GGTT (EC 2.5.1.81), no gene assigned.
- Isopentenyldiphosphate + pendp -> PPi + all-trans-Hexaprenyl diphosphate in the cytosol. PPTT (EC 2.5.1.-, 2.5.1.33), no gene assigned.
- Isopentenyldiphosphate + all-trans-Hexaprenyl diphosphate -> all-trans-Heptaprenyl diphosphate + PPi in the cytosol. trans-hexaprenyltranstransferase (EC 2.5.1.-, 2.5.1.30), no gene assigned.
- Isopentenyldiphosphate + all-trans-Heptaprenyl diphosphate -> Farnesylfarnesylgeraniol + PPi in the cytosol. rxn12008 (EC 2.5.1.-), no gene assigned.
- H+ + Glyceraldehyde3-phosphate + Pyruvate -> 1-deoxy-D-xylulose5-phosphate + CO2 in the cytosol. 1-Deoxy-D-xylulose-5-phosphate pyruvate-lyase (carboxylating) (EC 2.2.1.7), no gene assigned.
- NADP + 2-C-methyl-D-erythritol4-phosphate <-> H+ + NADPH + 1-deoxy-D-xylulose5-phosphate in the cytosol. 1-Deoxy-D-xylulose-5-phosphate isomeroreductase (EC 1.1.1.267), no gene assigned.
- CTP + 2-C-methyl-D-erythritol4-phosphate + H+ <-> PPi + 4--cytidine5-diphospho-2-C-methyl-D-erythritol in the cytosol. CTP: 2-C-Methyl-D-erythritol 4-phosphate cytidylyltransferase (EC 2.7.7.60), no gene assigned.
- ATP + 4--cytidine5-diphospho-2-C-methyl-D-erythritol <-> ADP + 2-phospho-4--cytidine5-diphospho-2-C-methyl-D-erythritol + H+ in the cytosol. ATP: 4-(Cytidine 5'-diphospho)-2-C-methyl-D-erythritol (EC 2.7.1.148), no gene assigned.
- 2-phospho-4--cytidine5-diphospho-2-C-methyl-D-erythritol -> 2-C-methyl-D-erythritol2-4-cyclodiphosphate + CMP in the cytosol. 2-Phospho-4-(cytidine 5'-diphospho)-2-C-methyl-D-erythritol (EC 4.6.1.12), no gene assigned.
- 2 H+ + 2-C-methyl-D-erythritol2-4-cyclodiphosphate + 2 Reducedferredoxin <-> H2O + 1-Hydroxy-2-methyl-2-butenyl 4-diphosphate + 2 Oxidizedferredoxin in the cytosol. (E)-4-hydroxy-3-methylbut-2-en-1-yl-diphosphate:oxidized ferredoxinoxidoreductase (hydrating) (EC 1.17.7.1), no gene assigned.

Subsystem: (71) Isoprenoids: mevalonate pathway I